bin6.mdl (vicru93/Community-scale-metabolic-modelling-in-AD): Inorganic Ion Transport and Metabolism
Organism: an organism or community that the file does not name
9 reactions and 15 genes.
The model file names no subsystems; reactions are grouped by the subsystem or pathway that their identifiers have in BiGG, VMH, KEGG or MetaCyc, so a group may be only a fragment of its pathway.

- H2O [cytosol] + ATP [cytosol] + Cd2+ [cytosol] → ADP [cytosol] + Phosphate [cytosol] + H+ [cytosol] + Cd2+ [extracellular space]. Cadmium-translocating P-type ATPase (EC 3.6.3.46, 3.6.3.3), encoded by bin6.fa_assembly.RAST.CDS.846 and bin6.fa_assembly.RAST.CDS.167 and bin6.fa_assembly.RAST.CDS.1838.
- Ca2+ [cytosol] + H+ [extracellular space] ⇌ Ca2+ [extracellular space] + H+ [cytosol]. calcium transport in/out via proton antiporter (EC 2.A.19.-.-), encoded by bin6.fa_assembly.RAST.CDS.1759 and bin6.fa_assembly.RAST.CDS.1759_mRNA.
- H2O [cytosol] + ATP [cytosol] + Cu2+ [cytosol] → ADP [cytosol] + Phosphate [cytosol] + Cu2+ [extracellular space] + H+ [cytosol]. Copper-transporting ATPase (EC 3.6.3.-, 3.6.3.4), encoded by bin6.fa_assembly.RAST.CDS.846 and bin6.fa_assembly.RAST.CDS.167 and bin6.fa_assembly.RAST.CDS.1838.
- Mg [cytosol] ⇌ Mg [extracellular space]. magnesium transport in/out via permease (no H+) (EC 1.A.35.-.-), encoded by bin6.fa_assembly.RAST.CDS.1179 and bin6.fa_assembly.RAST.CDS.1840 and bin6.fa_assembly.RAST.CDS.1840_mRNA and bin6.fa_assembly.RAST.CDS.1179_mRNA.
- Fe2+ [cytosol] ⇌ Fe2+ [extracellular space]. iron (II) transport via diffusion (extracellular to periplasm), encoded by bin6.fa_assembly.RAST.CDS.1444_mRNA and bin6.fa_assembly.RAST.CDS.1444 and bin6.fa_assembly.RAST.CDS.1390 and bin6.fa_assembly.RAST.CDS.1390_mRNA.
- H2O [cytosol] + ATP [cytosol] + Hg2+ [cytosol] → ADP [cytosol] + Phosphate [cytosol] + H+ [cytosol] + Hg2+ [extracellular space]. Mercury (Hg+2) ABC transporter (periplasm), encoded by bin6.fa_assembly.RAST.CDS.846 and bin6.fa_assembly.RAST.CDS.167 and bin6.fa_assembly.RAST.CDS.1838.
- H2O [cytosol] + ATP [cytosol] + Zn2+ [cytosol] ⇌ ADP [cytosol] + Phosphate [cytosol] + Zn2+ [extracellular space] + H+ [cytosol]. Zn2+-exporting ATPase (EC 3.6.3.5), encoded by bin6.fa_assembly.RAST.CDS.1957_mRNA and bin6.fa_assembly.RAST.CDS.1957.
- Enterobactin + fe3 ⇌ Fe-enterochlin in the extracellular space. enterobactin Fe(III) binding (spontaneous), no gene assigned.
- H+ [cytosol] + 2 Cl- [extracellular space] → H+ [extracellular space] + 2 Cl- [cytosol]. Chloride/proton antiport, no gene assigned.

Genes: bin6.fa_assembly.RAST.CDS.846, bin6.fa_assembly.RAST.CDS.167, bin6.fa_assembly.RAST.CDS.1838, bin6.fa_assembly.RAST.CDS.1759, bin6.fa_assembly.RAST.CDS.1759_mRNA, bin6.fa_assembly.RAST.CDS.1179, bin6.fa_assembly.RAST.CDS.1840, bin6.fa_assembly.RAST.CDS.1840_mRNA, bin6.fa_assembly.RAST.CDS.1179_mRNA, bin6.fa_assembly.RAST.CDS.1444_mRNA, bin6.fa_assembly.RAST.CDS.1444, bin6.fa_assembly.RAST.CDS.1390, bin6.fa_assembly.RAST.CDS.1390_mRNA, bin6.fa_assembly.RAST.CDS.1957_mRNA, bin6.fa_assembly.RAST.CDS.1957